One subsystem of GCA_002925905.1 (dienerlab/2026_strain_course), a genome-scale metabolic model of an organism or community that the file does not name: 6 reactions and 5 genes.

- H2O + L-Glutamine -> NH3 + L-Glutamate in the cytosol. L-Glutamine amidohydrolase (EC 3.5.1.38, 3.5.1.1), encoded by PRDB01000002_1_582 or PRDB01000024_1_55.
- H2O + L-Asparagine -> NH3 + L-Aspartate in the cytosol. L-Asparagine amidohydrolase (EC 3.5.1.38, 3.5.1.1), encoded by PRDB01000002_1_582 or PRDB01000024_1_55.
- L-Aspartate -> NH3 + Fumarate in the cytosol. L-Aspartate ammonia-lyase (EC 4.3.1.1), encoded by PRDB01000002_1_582 or PRDB01000001_1_619 or PRDB01000006_1_94 or PRDB01000024_1_55.
- ATP + L-Aspartate + tRNA(Asn) -> PPi + H+ + AMP + Asp-tRNA(Asn) in the cytosol. L-Aspartate:tRNAAsn ligase (AMP-forming) (EC 6.1.1.23, 6.1.1.12), encoded by PRDB01000002_1_412.
- ATP + L-Aspartate + tRNA(Asp) <-> PPi + H+ + AMP + L-Aspartyl-tRNA(Asp) in the cytosol. L-Aspartate:tRNA(Asp) ligase (AMP-forming) (EC 6.1.1.23, 6.1.1.12), encoded by PRDB01000002_1_412.
- H2O + D-Glutamine -> NH3 + D-Glutamate in the cytosol. D-Glutamine amidohydrolase (EC 3.5.1.38, 3.5.1.1), encoded by PRDB01000002_1_582 or PRDB01000024_1_55.

Subsystem: L-asparagine biosynthesis III (tRNA-dependent)